# Microbial metabolism in diverse environments - Stutzerimonas decontaminans (part 3 of 3)
KEGG pathway pstu01120
Organism: Stutzerimonas decontaminans (Prokaryotes > Bacteria > other Gammaproteobacteria > Stutzerimonas)
Genes are placed on KEGG's reference pathway by orthology. The organism may not use every step.

Further reactions:
  beta-D-Glucose <=> D-Glucono-1,5-lactone. beta-D-Glucose + NAD+ <=> D-Glucono-1,5-lactone + NADH + H+ (R01520, EC 1.1.1.47). Catalysed by glucose 1-dehydrogenase: UIB01_01765.
  beta-D-Glucose <=> D-Glucono-1,5-lactone. beta-D-Glucose + NADP+ <=> D-Glucono-1,5-lactone + NADPH + H+ (R01521, EC 1.1.1.47). Catalysed by glucose 1-dehydrogenase: UIB01_01765.
  beta-D-Glucose <=> beta-D-Glucose 6-phosphate. ATP + beta-D-Glucose <=> ADP + beta-D-Glucose 6-phosphate (R01600, EC 2.7.1.2). Catalysed by glucokinase: UIB01_08990, UIB01_17785.
  alpha-D-Glucose <=> alpha-D-Glucose 6-phosphate. ATP + alpha-D-Glucose <=> ADP + alpha-D-Glucose 6-phosphate (R01786, EC 2.7.1.2). Catalysed by glucokinase: UIB01_08990, UIB01_17785.
  D-Glucose 1-phosphate <=> alpha-D-Glucose 6-phosphate (R00959, EC 5.4.2.2). Catalysed by phosphoglucomutase: UIB01_00190; phosphomannomutase / phosphoglucomutase: UIB01_19260.
  Butanal <=> Butanoyl-CoA. Butanal + CoA + NAD+ <=> Butanoyl-CoA + NADH + H+ (R01172, EC 1.2.1.10, 1.2.1.87). Catalysed by acetaldehyde/propanal dehydrogenase: UIB01_22745.
  Butanoyl-CoA <=> Crotonoyl-CoA. Butanoyl-CoA + FAD <=> FADH2 + Crotonoyl-CoA (R01175, EC 1.3.8.1). Catalysed by butyryl-CoA dehydrogenase: UIB01_12420.
  Pyridoxamine <=> Pyridoxal. Pyridoxamine + H2O + Oxygen <=> Pyridoxal + Ammonia + Hydrogen peroxide (R01710, EC 1.4.3.5). Catalysed by pyridoxamine 5'-phosphate oxidase: UIB01_14425.
  Pyridoxine <=> Pyridoxal. Pyridoxine + Oxygen <=> Pyridoxal + Hydrogen peroxide (R01711, EC 1.4.3.5). Catalysed by pyridoxamine 5'-phosphate oxidase: UIB01_14425.
  L-Homoserine <=> O-Phospho-L-homoserine. ATP + L-Homoserine <=> ADP + O-Phospho-L-homoserine (R01771, EC 2.7.1.39). Catalysed by phosphoserine / homoserine phosphotransferase: thrH; homoserine kinase type II: UIB01_21485.
  O-Phospho-L-homoserine <=> L-Threonine. O-Phospho-L-homoserine + H2O <=> L-Threonine + Orthophosphate (R01466, EC 4.2.3.1). Catalysed by threonine synthase: UIB01_16155.
  L-Threonine <=> Glycine. L-Threonine <=> Glycine + Acetaldehyde (R00751, EC 4.1.2.48). Catalysed by threonine aldolase: UIB01_13030, UIB01_15215.
  L-Homoserine <=> L-Aspartate 4-semialdehyde. L-Homoserine + NAD+ <=> L-Aspartate 4-semialdehyde + NADH + H+ (R01773, EC 1.1.1.3). Catalysed by homoserine dehydrogenase: UIB01_16160.
  L-Homoserine <=> L-Aspartate 4-semialdehyde. L-Homoserine + NADP+ <=> L-Aspartate 4-semialdehyde + NADPH + H+ (R01775, EC 1.1.1.3). Catalysed by homoserine dehydrogenase: UIB01_16160.
  L-Homoserine <=> O-Succinyl-L-homoserine. Succinyl-CoA + L-Homoserine <=> CoA + O-Succinyl-L-homoserine (R01777, EC 2.3.1.46). Catalysed by homoserine O-acetyltransferase/O-succinyltransferase: metX (UIB01_01390), UIB01_12020.
  Androsta-1,4-diene-3,17-dione <=> 9alpha-Hydroxyandrosta-1,4-diene-3,17-dione. Androsta-1,4-diene-3,17-dione + 2 Reduced ferredoxin + 2 H+ + Oxygen <=> 9alpha-Hydroxyandrosta-1,4-diene-3,17-dione + 2 Oxidized ferredoxin + H2O (R09860, EC 1.14.15.30). Catalysed by 3-ketosteroid 9alpha-monooxygenase subunit B: UIB01_04060.
  (S)-Lactaldehyde <=> (S)-Lactate. (S)-Lactaldehyde + NAD+ + H2O <=> (S)-Lactate + NADH + H+ (R01446, EC 1.2.1.22). Catalysed by lactaldehyde dehydrogenase / glycolaldehyde dehydrogenase: UIB01_10100.
  N-Succinyl-LL-2,6-diaminoheptanedioate <=> LL-2,6-Diaminoheptanedioate. N-Succinyl-LL-2,6-diaminoheptanedioate + H2O <=> Succinate + LL-2,6-Diaminoheptanedioate (R02734, EC 3.5.1.18). Catalysed by succinyl-diaminopimelate desuccinylase: UIB01_07580.
  LL-2,6-Diaminoheptanedioate <=> meso-2,6-Diaminoheptanedioate (R02735, EC 5.1.1.7). Catalysed by diaminopimelate epimerase: UIB01_19055.
  meso-2,6-Diaminoheptanedioate <=> L-Lysine. meso-2,6-Diaminoheptanedioate <=> L-Lysine + CO2 (R00451, EC 4.1.1.20). Catalysed by diaminopimelate decarboxylase: UIB01_19050, UIB01_20200.
  D-Fructose <=> D-Fructose 1-phosphate. Protein N(pi)-phospho-L-histidine + D-Fructose <=> Protein histidine + D-Fructose 1-phosphate (R03232, EC 2.7.1.202). Catalysed by fructose PTS system EIIBC or EIIC component: UIB01_04425.
  2-Carboxy-2,5-dihydro-5-oxofuran-2-acetate <=> 2-Oxo-2,3-dihydrofuran-5-acetate. 2-Carboxy-2,5-dihydro-5-oxofuran-2-acetate <=> 2-Oxo-2,3-dihydrofuran-5-acetate + CO2 (R03470, EC 4.1.1.44). Catalysed by 4-carboxymuconolactone decarboxylase: UIB01_04125, UIB01_06505.
  3-Hydroxy-3-(4-methylpent-3-en-1-yl)glutaryl-CoA <=> 7-Methyl-3-oxo-6-octenoyl-CoA. 3-Hydroxy-3-(4-methylpent-3-en-1-yl)glutaryl-CoA <=> 7-Methyl-3-oxo-6-octenoyl-CoA + Acetate (R08090, EC 4.1.3.4). Catalysed by hydroxymethylglutaryl-CoA lyase: UIB01_13465, UIB01_16580.
  7-Methyl-3-oxo-6-octenoyl-CoA <=> 5-Methylhex-4-enoyl-CoA + Acetyl-CoA. 7-Methyl-3-oxo-6-octenoyl-CoA + CoA <=> 5-Methylhex-4-enoyl-CoA + Acetyl-CoA (R08091, EC 2.3.1.16). Catalysed by acetyl-CoA acyltransferase: UIB01_08695, fadA.
  (2E)-5-Methylhexa-2,4-dienoyl-CoA <=> 3-Hydroxy-5-methylhex-4-enoyl-CoA. (2E)-5-Methylhexa-2,4-dienoyl-CoA + H2O <=> 3-Hydroxy-5-methylhex-4-enoyl-CoA (R08093, EC 4.2.1.17). Catalysed by enoyl-CoA hydratase: UIB01_12385; 3-hydroxyacyl-CoA dehydrogenase / enoyl-CoA hydratase / 3-hydroxybutyryl-CoA epimerase / enoyl-CoA isomerase: fadB.
  3-Hydroxy-5-methylhex-4-enoyl-CoA <=> 5-Methyl-3-oxo-4-hexenoyl-CoA. 3-Hydroxy-5-methylhex-4-enoyl-CoA + NAD+ <=> 5-Methyl-3-oxo-4-hexenoyl-CoA + NADH + H+ (R08094, EC 1.1.1.35). Catalysed by 3-hydroxyacyl-CoA dehydrogenase / enoyl-CoA hydratase / 3-hydroxybutyryl-CoA epimerase / enoyl-CoA isomerase: fadB.
  5-Methyl-3-oxo-4-hexenoyl-CoA <=> 3-Methylcrotonyl-CoA. 5-Methyl-3-oxo-4-hexenoyl-CoA + CoA <=> 3-Methylcrotonyl-CoA + Acetyl-CoA (R08095, EC 2.3.1.16). Catalysed by acetyl-CoA acyltransferase: UIB01_08695, fadA.
  O-Phospho-L-serine <=> 3-Phosphonooxypyruvate. O-Phospho-L-serine + 2-Oxoglutarate <=> 3-Phosphonooxypyruvate + L-Glutamate (R04173, EC 2.6.1.52). Catalysed by phosphoserine aminotransferase: UIB01_10270, UIB01_11610.
  2,3,4,5-Tetrahydrodipicolinate <=> (2S,4S)-4-Hydroxy-2,3,4,5-tetrahydrodipicolinate. 2,3,4,5-Tetrahydrodipicolinate + NAD+ + H2O <=> (2S,4S)-4-Hydroxy-2,3,4,5-tetrahydrodipicolinate + NADH + H+ (R04198, EC 1.17.1.8). Catalysed by 4-hydroxy-tetrahydrodipicolinate reductase: UIB01_17145.
  2,3,4,5-Tetrahydrodipicolinate <=> (2S,4S)-4-Hydroxy-2,3,4,5-tetrahydrodipicolinate. 2,3,4,5-Tetrahydrodipicolinate + NADP+ + H2O <=> (2S,4S)-4-Hydroxy-2,3,4,5-tetrahydrodipicolinate + NADPH + H+ (R04199, EC 1.17.1.8). Catalysed by 4-hydroxy-tetrahydrodipicolinate reductase: UIB01_17145.
  3-Chloro-cis,cis-muconate <=> Protoanemonin. 3-Chloro-cis,cis-muconate <=> Protoanemonin + Hydrochloric acid + CO2 (R05390, EC 5.5.1.1). Catalysed by muconate cycloisomerase: UIB01_13620.
  2,3,4,5-Tetrahydrodipicolinate <=> N-Succinyl-2-L-amino-6-oxoheptanedioate. Succinyl-CoA + 2,3,4,5-Tetrahydrodipicolinate + H2O <=> CoA + N-Succinyl-2-L-amino-6-oxoheptanedioate (R04365, EC 2.3.1.117). Catalysed by 2,3,4,5-tetrahydropyridine-2,6-dicarboxylate N-succinyltransferase: UIB01_06760.
  N-Succinyl-LL-2,6-diaminoheptanedioate <=> N-Succinyl-2-L-amino-6-oxoheptanedioate. N-Succinyl-LL-2,6-diaminoheptanedioate + 2-Oxoglutarate <=> N-Succinyl-2-L-amino-6-oxoheptanedioate + L-Glutamate (R04475, EC 2.6.1.17). Catalysed by N-succinyldiaminopimelate aminotransferase: UIB01_06785.
  3-Sulfocatechol <=> 2-Hydroxymuconate. 3-Sulfocatechol + Oxygen + H2O <=> 2-Hydroxymuconate + Sulfite (R07795, EC 1.13.11.2). Catalysed by catechol 2,3-dioxygenase: UIB01_22725.
  Ethanol <=> Acetaldehyde. Ethanol + 2 Ferricytochrome c <=> 2 Ferrocytochrome c + Acetaldehyde + 2 H+ (R05198, EC 1.1.2.8). Catalysed by alcohol dehydrogenase (cytochrome c): UIB01_10620, UIB01_10650.
  2-Chloroethanol <=> Chloroacetaldehyde. 2-Chloroethanol + 2 Ferricytochrome c <=> Chloroacetaldehyde + 2 Ferrocytochrome c + 2 H+ (R05285, EC 1.1.2.8). Catalysed by alcohol dehydrogenase (cytochrome c): UIB01_10620, UIB01_10650.
  4-Methylmuconolactone <=> 3-Methyl-cis,cis-hexadienedioate (R05300, EC 5.5.1.1). Catalysed by muconate cycloisomerase: UIB01_13620.
  trans-3-Chloro-2-propene-1-ol <=> trans-3-Chloroallyl aldehyde. trans-3-Chloro-2-propene-1-ol + NAD+ <=> trans-3-Chloroallyl aldehyde + NADH + H+ (R05233, EC 1.1.1.1). Catalysed by S-(hydroxymethyl)glutathione dehydrogenase / alcohol dehydrogenase: UIB01_14240; alcohol dehydrogenase, propanol-preferring: UIB01_03815, UIB01_21940.
  cis-3-Chloro-2-propene-1-ol <=> cis-3-Chloroallyl aldehyde. cis-3-Chloro-2-propene-1-ol + NAD+ <=> cis-3-Chloroallyl aldehyde + NADH + H+ (R05234, EC 1.1.1.1). Catalysed by S-(hydroxymethyl)glutathione dehydrogenase / alcohol dehydrogenase: UIB01_14240; alcohol dehydrogenase, propanol-preferring: UIB01_03815, UIB01_21940.
  Fluorene <=> Fluoren-9-ol. Fluorene + Oxygen + NADH + H+ <=> Fluoren-9-ol + NAD+ + H2O (R05422, EC 1.14.12.12). Catalysed by naphthalene 1,2-dioxygenase ferredoxin component: UIB01_22620; naphthalene 1,2-dioxygenase subunit alpha: UIB01_22625; naphthalene 1,2-dioxygenase subunit beta: UIB01_22630; naphthalene 1,2-dioxygenase ferredoxin reductase component: UIB01_22615.
  Fluorene <=> (+)-(3S,4R)-cis-3,4-Dihydroxy-3,4-dihydrofluorene. Fluorene + Oxygen + NADH + H+ <=> (+)-(3S,4R)-cis-3,4-Dihydroxy-3,4-dihydrofluorene + NAD+ (R05423, EC 1.14.12.12). Catalysed by naphthalene 1,2-dioxygenase ferredoxin component: UIB01_22620; naphthalene 1,2-dioxygenase subunit alpha: UIB01_22625; naphthalene 1,2-dioxygenase subunit beta: UIB01_22630; naphthalene 1,2-dioxygenase ferredoxin reductase component: UIB01_22615.
  Ethylbenzene <=> Styrene. Ethylbenzene <=> Styrene + 2 H+ (R05424, EC 1.14.12.12). Catalysed by naphthalene 1,2-dioxygenase ferredoxin component: UIB01_22620; naphthalene 1,2-dioxygenase subunit alpha: UIB01_22625; naphthalene 1,2-dioxygenase subunit beta: UIB01_22630; naphthalene 1,2-dioxygenase ferredoxin reductase component: UIB01_22615.
  3-Vinylcatechol <=> 2-Hydroxy-6-oxoocta-2,4,7-trienoate. 3-Vinylcatechol + Oxygen <=> 2-Hydroxy-6-oxoocta-2,4,7-trienoate (R05404, EC 1.13.11.2). Catalysed by catechol 2,3-dioxygenase: UIB01_22725.
  2-Hydroxy-6-oxoocta-2,4,7-trienoate <=> 2-Hydroxy-2,4-pentadienoate + Acrylic acid. 2-Hydroxy-6-oxoocta-2,4,7-trienoate + H2O <=> 2-Hydroxy-2,4-pentadienoate + Acrylic acid (R05362, EC 3.7.1.9). Catalysed by 2-hydroxymuconate-semialdehyde hydrolase: UIB01_22735.
  Ethylbenzene <=> (S)-1-Phenylethanol. Ethylbenzene + Oxygen + NADH + H+ <=> (S)-1-Phenylethanol + NAD+ + H2O (R05425, EC 1.14.12.12). Catalysed by naphthalene 1,2-dioxygenase ferredoxin component: UIB01_22620; naphthalene 1,2-dioxygenase subunit alpha: UIB01_22625; naphthalene 1,2-dioxygenase subunit beta: UIB01_22630; naphthalene 1,2-dioxygenase ferredoxin reductase component: UIB01_22615.
  Acetophenone <=> 2-Hydroxyacetophenone. 2 Acetophenone + Oxygen <=> 2 2-Hydroxyacetophenone (R05427, EC 1.14.12.12). Catalysed by naphthalene 1,2-dioxygenase ferredoxin component: UIB01_22620; naphthalene 1,2-dioxygenase subunit alpha: UIB01_22625; naphthalene 1,2-dioxygenase subunit beta: UIB01_22630; naphthalene 1,2-dioxygenase ferredoxin reductase component: UIB01_22615.
  Benzoylacetyl-CoA <=> Benzoyl-CoA. Benzoylacetyl-CoA + CoA <=> Benzoyl-CoA + Acetyl-CoA (R05506, EC 2.3.1.16). Catalysed by acetyl-CoA acyltransferase: UIB01_08695, fadA.
  (S)-1-Phenylethanol <=> Acetophenone. (S)-1-Phenylethanol + Oxygen + NADH + H+ <=> Acetophenone + NAD+ + 2 H2O (R05426, EC 1.14.12.12). Catalysed by naphthalene 1,2-dioxygenase ferredoxin component: UIB01_22620; naphthalene 1,2-dioxygenase subunit alpha: UIB01_22625; naphthalene 1,2-dioxygenase subunit beta: UIB01_22630; naphthalene 1,2-dioxygenase ferredoxin reductase component: UIB01_22615.
  4-Chlorocatechol <=> 3-Chloro-cis,cis-muconate. 4-Chlorocatechol + Oxygen <=> 3-Chloro-cis,cis-muconate (R04258, EC 1.13.11.1). Catalysed by catechol 1,2-dioxygenase: UIB01_13610.
  4-Chlorocatechol <=> 5-Chloro-2-hydroxymuconic semialdehyde. 4-Chlorocatechol + Oxygen <=> 5-Chloro-2-hydroxymuconic semialdehyde (R05406, EC 1.13.11.2). Catalysed by catechol 2,3-dioxygenase: UIB01_22725.
  Urea-1-carboxylate <=> CO2. Urea-1-carboxylate + H2O <=> 2 CO2 + 2 Ammonia (R00005, EC 3.5.1.54). Catalysed by allophanate hydrolase: UIB01_11950.
  Biuret <=> Urea-1-carboxylate. Biuret + H2O <=> Urea-1-carboxylate + Ammonia (R05563, EC 3.5.1.84). Catalysed by biuret amidohydrolase: UIB01_11995.
  1-Hydroxy-2-naphthoate <=> Naphthalene-1,2-diol. 1-Hydroxy-2-naphthoate + NADH + H+ + Oxygen <=> Naphthalene-1,2-diol + CO2 + NAD+ + H2O (R05632, EC 1.14.13.1). Catalysed by salicylate hydroxylase: UIB01_22720.
  1-Methylnaphthalene <=> cis-1,2-Dihydroxy-1,2-dihydro-8-methylnaphthalene. 1-Methylnaphthalene + Oxygen + NADH + H+ <=> cis-1,2-Dihydroxy-1,2-dihydro-8-methylnaphthalene + NAD+ (R06909, EC 1.14.12.12). Catalysed by naphthalene 1,2-dioxygenase ferredoxin component: UIB01_22620; naphthalene 1,2-dioxygenase subunit alpha: UIB01_22625; naphthalene 1,2-dioxygenase subunit beta: UIB01_22630; naphthalene 1,2-dioxygenase ferredoxin reductase component: UIB01_22615.
  cis-1,2-Dihydroxy-1,2-dihydro-8-methylnaphthalene <=> 1,2-Dihydroxy-8-methylnaphthalene. cis-1,2-Dihydroxy-1,2-dihydro-8-methylnaphthalene + NAD+ <=> 1,2-Dihydroxy-8-methylnaphthalene + NADH + H+ (R06910, EC 1.3.1.29). Catalysed by cis-1,2-dihydro-1,2-dihydroxynaphthalene/dibenzothiophene dihydrodiol dehydrogenase: UIB01_22635.
  3-Methylsalicylate <=> 2,3-Dihydroxytoluene. 3-Methylsalicylate + Oxygen + NADH + H+ <=> 2,3-Dihydroxytoluene + NAD+ + CO2 + H2O (R06915, EC 1.14.13.1). Catalysed by salicylate hydroxylase: UIB01_22720.
  1-Hydroxymethylnaphthalene <=> 1-Naphthaldehyde. 1-Hydroxymethylnaphthalene + NAD+ <=> 1-Naphthaldehyde + NADH + H+ (R06917, EC 1.1.1.1). Catalysed by S-(hydroxymethyl)glutathione dehydrogenase / alcohol dehydrogenase: UIB01_14240; alcohol dehydrogenase, propanol-preferring: UIB01_03815, UIB01_21940.
  (2-Naphthyl)methanol <=> 2-Naphthaldehyde. (2-Naphthyl)methanol + NAD+ <=> 2-Naphthaldehyde + NADH + H+ (R06927, EC 1.1.1.1). Catalysed by S-(hydroxymethyl)glutathione dehydrogenase / alcohol dehydrogenase: UIB01_14240; alcohol dehydrogenase, propanol-preferring: UIB01_03815, UIB01_21940.
  (2-Naphthyl)methanol <=> cis-1,2-Dihydroxy-1,2-dihydro-7-hydroxymethylnaphthalene. (2-Naphthyl)methanol + Oxygen + NADH + H+ <=> cis-1,2-Dihydroxy-1,2-dihydro-7-hydroxymethylnaphthalene + NAD+ (R06930, EC 1.14.12.12). Catalysed by naphthalene 1,2-dioxygenase ferredoxin component: UIB01_22620; naphthalene 1,2-dioxygenase subunit alpha: UIB01_22625; naphthalene 1,2-dioxygenase subunit beta: UIB01_22630; naphthalene 1,2-dioxygenase ferredoxin reductase component: UIB01_22615.
  cis-1,2-Dihydroxy-1,2-dihydro-7-hydroxymethylnaphthalene <=> 1,2-Dihydroxy-7-hydroxymethylnaphthalene. cis-1,2-Dihydroxy-1,2-dihydro-7-hydroxymethylnaphthalene + NAD+ <=> 1,2-Dihydroxy-7-hydroxymethylnaphthalene + NADH + H+ (R06931, EC 1.3.1.29). Catalysed by cis-1,2-dihydro-1,2-dihydroxynaphthalene/dibenzothiophene dihydrodiol dehydrogenase: UIB01_22635.
  4-Hydroxymethylsalicylate <=> 4-Hydroxymethylcatechol. 4-Hydroxymethylsalicylate + Oxygen + NADH + H+ <=> 4-Hydroxymethylcatechol + NAD+ + H2O + CO2 (R06936, EC 1.14.13.1). Catalysed by salicylate hydroxylase: UIB01_22720.
  2-Methylnaphthalene <=> cis-1,2-Dihydroxy-1,2-dihydro-7-methylnaphthalene. 2-Methylnaphthalene + Oxygen + NADH + H+ <=> cis-1,2-Dihydroxy-1,2-dihydro-7-methylnaphthalene + NAD+ (R06937, EC 1.14.12.12). Catalysed by naphthalene 1,2-dioxygenase ferredoxin component: UIB01_22620; naphthalene 1,2-dioxygenase subunit alpha: UIB01_22625; naphthalene 1,2-dioxygenase subunit beta: UIB01_22630; naphthalene 1,2-dioxygenase ferredoxin reductase component: UIB01_22615.
  4-Methylsalicylate <=> 4-Methylcatechol. 4-Methylsalicylate + Oxygen + NADH + H+ <=> 4-Methylcatechol + NAD+ + H2O + CO2 (R06939, EC 1.14.13.1). Catalysed by salicylate hydroxylase: UIB01_22720.
  2-Phenylacetamide <=> Phenylacetic acid. 2-Phenylacetamide + H2O <=> Phenylacetic acid + Ammonia (R02540, EC 3.5.1.4). Catalysed by amidase: amiE.
  Anthracene <=> Anthracene-cis-1,2-dihydrodiol. Anthracene + Oxygen + NADH + H+ <=> Anthracene-cis-1,2-dihydrodiol + NAD+ (R07704, EC 1.14.12.12). Catalysed by naphthalene 1,2-dioxygenase ferredoxin component: UIB01_22620; naphthalene 1,2-dioxygenase subunit alpha: UIB01_22625; naphthalene 1,2-dioxygenase subunit beta: UIB01_22630; naphthalene 1,2-dioxygenase ferredoxin reductase component: UIB01_22615.
  Anthracene-cis-1,2-dihydrodiol <=> 1,2-Anthracenediol. Anthracene-cis-1,2-dihydrodiol + NAD+ <=> 1,2-Anthracenediol + NADH + H+ (R07705, EC 1.3.1.29). Catalysed by cis-1,2-dihydro-1,2-dihydroxynaphthalene/dibenzothiophene dihydrodiol dehydrogenase: UIB01_22635.
  Nitrobenzene <=> Catechol. Nitrobenzene + Oxygen + NADH + H+ <=> Catechol + Nitrite + NAD+ (R07706, EC 1.14.12.23). Catalysed by naphthalene 1,2-dioxygenase ferredoxin component: UIB01_22620; naphthalene 1,2-dioxygenase subunit alpha: UIB01_22625; naphthalene 1,2-dioxygenase subunit beta: UIB01_22630; naphthalene 1,2-dioxygenase ferredoxin reductase component: UIB01_22615.
  Benzamide <=> Benzoate. Benzamide + H2O <=> Benzoate + Ammonia (R05590, EC 3.5.1.4). Catalysed by amidase: amiE.
  Trinitrotoluene <=> 4-Hydroxylamino-2,6-dinitrotoluene. Trinitrotoluene + 2 NADPH + 2 H+ <=> 4-Hydroxylamino-2,6-dinitrotoluene + 2 NADP+ + H2O (R08014, EC 1.-.-.-). Catalysed by N-ethylmaleimide reductase: UIB01_03280.
  Trinitrotoluene <=> 4-Hydroxylamino-2,6-dinitrotoluene. Trinitrotoluene + 2 NADH + 2 H+ <=> 4-Hydroxylamino-2,6-dinitrotoluene + 2 NAD+ + H2O (R08017, EC 1.-.-.-). Catalysed by N-ethylmaleimide reductase: UIB01_03280.
  Trinitrotoluene <=> 2-Hydroxylamino-4,6-dinitrotoluene. Trinitrotoluene + 2 NADH + 2 H+ <=> 2-Hydroxylamino-4,6-dinitrotoluene + 2 NAD+ + H2O (R08042, EC 1.-.-.-). Catalysed by N-ethylmaleimide reductase: UIB01_03280.
  2-Fluorobenzoate <=> 2-Fluorocyclohexadiene-cis,cis-1,2-diol-1-carboxylate. 2-Fluorobenzoate + NADH + H+ + Oxygen <=> 2-Fluorocyclohexadiene-cis,cis-1,2-diol-1-carboxylate + NAD+ (R08100, EC 1.14.12.10). Catalysed by benzoate/toluate 1,2-dioxygenase subunit alpha: UIB01_13645; benzoate/toluate 1,2-dioxygenase subunit beta: UIB01_13640; benzoate/toluate 1,2-dioxygenase reductase component: UIB01_13635.
  2-Fluorobenzoate <=> 6-Fluorocyclohexadiene-cis,cis-1,2-diol-1-carboxylate. 2-Fluorobenzoate + NADH + H+ + Oxygen <=> 6-Fluorocyclohexadiene-cis,cis-1,2-diol-1-carboxylate + NAD+ (R08101, EC 1.14.12.10). Catalysed by benzoate/toluate 1,2-dioxygenase subunit alpha: UIB01_13645; benzoate/toluate 1,2-dioxygenase subunit beta: UIB01_13640; benzoate/toluate 1,2-dioxygenase reductase component: UIB01_13635.
  3-Fluorocatechol <=> 2-Fluoro-cis,cis-muconate. 3-Fluorocatechol + Oxygen <=> 2-Fluoro-cis,cis-muconate (R08114, EC 1.13.11.1). Catalysed by catechol 1,2-dioxygenase: UIB01_13610.
  4-Fluorocatechol <=> 3-Fluoro-cis,cis-muconate. 4-Fluorocatechol + Oxygen <=> 3-Fluoro-cis,cis-muconate (R08115, EC 1.13.11.1). Catalysed by catechol 1,2-dioxygenase: UIB01_13610.
  3-Fluoro-cis,cis-muconate <=> 4-Fluoromuconolactone (R08116, EC 5.5.1.1). Catalysed by muconate cycloisomerase: UIB01_13620.
  3-Fluorobenzoate <=> 3-Fluorocyclohexadiene-cis,cis-1,2-diol-1-carboxylate. 3-Fluorobenzoate + NADH + Oxygen + H+ <=> 3-Fluorocyclohexadiene-cis,cis-1,2-diol-1-carboxylate + NAD+ (R08108, EC 1.14.12.10). Catalysed by benzoate/toluate 1,2-dioxygenase subunit alpha: UIB01_13645; benzoate/toluate 1,2-dioxygenase subunit beta: UIB01_13640; benzoate/toluate 1,2-dioxygenase reductase component: UIB01_13635.
  3-Fluorocyclohexadiene-cis,cis-1,2-diol-1-carboxylate <=> 3-Fluorocatechol. 3-Fluorocyclohexadiene-cis,cis-1,2-diol-1-carboxylate + NAD+ <=> 3-Fluorocatechol + NADH + CO2 + H+ (R08111, EC 1.3.1.25). Catalysed by dihydroxycyclohexadiene carboxylate dehydrogenase: benD.
  3-Fluorobenzoate <=> 5-Fluorocyclohexadiene-cis,cis-1,2-diol-1-carboxylate. 3-Fluorobenzoate + NADH + H+ + Oxygen <=> 5-Fluorocyclohexadiene-cis,cis-1,2-diol-1-carboxylate + NAD+ (R08109, EC 1.14.12.10). Catalysed by benzoate/toluate 1,2-dioxygenase subunit alpha: UIB01_13645; benzoate/toluate 1,2-dioxygenase subunit beta: UIB01_13640; benzoate/toluate 1,2-dioxygenase reductase component: UIB01_13635.
  5-Fluorocyclohexadiene-cis,cis-1,2-diol-1-carboxylate <=> 4-Fluorocatechol. 5-Fluorocyclohexadiene-cis,cis-1,2-diol-1-carboxylate + NAD+ <=> 4-Fluorocatechol + NADH + CO2 + H+ (R08112, EC 1.3.1.25). Catalysed by dihydroxycyclohexadiene carboxylate dehydrogenase: benD.
  4-Fluorobenzoate <=> 4-Fluorocyclohexadiene-cis,cis-1,2-diol-1-carboxylate. 4-Fluorobenzoate + NADH + H+ + Oxygen <=> 4-Fluorocyclohexadiene-cis,cis-1,2-diol-1-carboxylate + NAD+ (R08110, EC 1.14.12.10). Catalysed by benzoate/toluate 1,2-dioxygenase subunit alpha: UIB01_13645; benzoate/toluate 1,2-dioxygenase subunit beta: UIB01_13640; benzoate/toluate 1,2-dioxygenase reductase component: UIB01_13635.
  4-Fluorocyclohexadiene-cis,cis-1,2-diol-1-carboxylate <=> 4-Fluorocatechol. 4-Fluorocyclohexadiene-cis,cis-1,2-diol-1-carboxylate + NAD+ <=> 4-Fluorocatechol + NADH + CO2 + H+ (R08113, EC 1.3.1.25). Catalysed by dihydroxycyclohexadiene carboxylate dehydrogenase: benD.
  L-Fucose <=> L-Fucono-1,5-lactone. L-Fucose + NAD+ <=> L-Fucono-1,5-lactone + NADH + H+ (R08926, EC 1.1.1.122). Catalysed by D-threo-aldose 1-dehydrogenase: UIB01_11960.
  Tetrachlorocatechol <=> Tetrachloro-cis,cis-muconate. Tetrachlorocatechol + Oxygen <=> Tetrachloro-cis,cis-muconate (R09134, EC 1.13.11.1). Catalysed by catechol 1,2-dioxygenase: UIB01_13610.
  Benzo[a]pyrene <=> Benzo[a]pyrene-cis-9,10-dihydrodiol. Benzo[a]pyrene + Oxygen + NADH + H+ <=> Benzo[a]pyrene-cis-9,10-dihydrodiol + NAD+ (R09159, EC 1.14.12.12). Catalysed by naphthalene 1,2-dioxygenase ferredoxin component: UIB01_22620; naphthalene 1,2-dioxygenase subunit alpha: UIB01_22625; naphthalene 1,2-dioxygenase subunit beta: UIB01_22630; naphthalene 1,2-dioxygenase ferredoxin reductase component: UIB01_22615.
  Benzo[a]pyrene-cis-9,10-dihydrodiol <=> 9,10-Dihydroxybenzo[a]pyrene. Benzo[a]pyrene-cis-9,10-dihydrodiol + NAD+ <=> 9,10-Dihydroxybenzo[a]pyrene + NADH + H+ (R09183, EC 1.3.1.29). Catalysed by cis-1,2-dihydro-1,2-dihydroxynaphthalene/dibenzothiophene dihydrodiol dehydrogenase: UIB01_22635.
  cis-4,5-Dihydroxy-4,5-dihydropyrene <=> 4,5-Dihydroxypyrene. cis-4,5-Dihydroxy-4,5-dihydropyrene + NAD+ <=> 4,5-Dihydroxypyrene + NADH + H+ (R09162, EC 1.3.1.29). Catalysed by cis-1,2-dihydro-1,2-dihydroxynaphthalene/dibenzothiophene dihydrodiol dehydrogenase: UIB01_22635.
  2,4-Dinitrotoluene <=> 4-Methyl-5-nitrocatechol. 2,4-Dinitrotoluene + NADH + Oxygen + H+ <=> 4-Methyl-5-nitrocatechol + NAD+ + Nitrite (R09233, EC 1.14.12.24). Catalysed by naphthalene 1,2-dioxygenase ferredoxin component: UIB01_22620; naphthalene 1,2-dioxygenase subunit alpha: UIB01_22625; naphthalene 1,2-dioxygenase subunit beta: UIB01_22630; naphthalene 1,2-dioxygenase ferredoxin reductase component: UIB01_22615.
  3,24-Dioxocholest-4-en-26-oyl-CoA <=> 3-Oxochol-4-en-24-oyl-CoA. 3,24-Dioxocholest-4-en-26-oyl-CoA + CoA <=> 3-Oxochol-4-en-24-oyl-CoA + Propanoyl-CoA (R13467, EC 2.3.1.16). Catalysed by acetyl-CoA acyltransferase: UIB01_08695, fadA.
  3,22-Dioxochol-4-en-24-oyl-CoA <=> 3-Oxopregnene-20-carboxyl-CoA. 3,22-Dioxochol-4-en-24-oyl-CoA + CoA <=> 3-Oxopregnene-20-carboxyl-CoA + Acetyl-CoA (R13471, EC 2.3.1.16). Catalysed by acetyl-CoA acyltransferase: UIB01_08695, fadA.
  3-[(3aS,4S,5R,7aS)-5-Hydroxy-7a-methyl-1-oxooctahydro-1H-inden-4-yl]-3-oxopropanoyl-CoA <=> (3aS,4S,5R,7aS)-5-Hydroxy-7a-methyl-1-oxooctahydro-1H-indene-4-carboxyl-CoA + Acetyl-CoA. 3-[(3aS,4S,5R,7aS)-5-Hydroxy-7a-methyl-1-oxooctahydro-1H-inden-4-yl]-3-oxopropanoyl-CoA + CoA <=> (3aS,4S,5R,7aS)-5-Hydroxy-7a-methyl-1-oxooctahydro-1H-indene-4-carboxyl-CoA + Acetyl-CoA (R13479, EC 2.3.1.16). Catalysed by acetyl-CoA acyltransferase: UIB01_08695, fadA.
  9-Carboxy-6-methyl-3,7-dioxononanoyl-CoA <=> 7-Carboxy-4-methyl-5-oxoheptanoyl-CoA. 9-Carboxy-6-methyl-3,7-dioxononanoyl-CoA + CoA <=> 7-Carboxy-4-methyl-5-oxoheptanoyl-CoA + Acetyl-CoA (R13483, EC 2.3.1.16). Catalysed by acetyl-CoA acyltransferase: UIB01_08695, fadA.
  Guanidine <=> Carboxyguanidine. ATP + Guanidine + HCO3- <=> ADP + Orthophosphate + Carboxyguanidine (R13626, EC 6.3.4.26). Catalysed by urea/guanidine carboxylase: UIB01_11945.
  Carboxyguanidine <=> Urea-1-carboxylate. Carboxyguanidine + H2O <=> Urea-1-carboxylate + Ammonia (R13628, EC 3.5.1.140). Catalysed by carboxyguanidine deiminase: UIB01_11935; carboxyguanidine deiminase: UIB01_11940.

Other genes on the map:
  UIB01_12410: carnitine dehydratase [K01796; EC 5.1.99.4]
  UIB01_05855: 2Fe-2S ferredoxin [K04755]

Modules complete in this genome:
  Ectoine biosynthesis, aspartate => ectoine (M00033)
  Pentose phosphate pathway, non-oxidative phase, fructose-6P => ribose-5P (M00007)
  Entner-Doudoroff pathway, glucose-6P => glyceraldehyde-3P + pyruvate (M00008)
  Assimilatory sulfate reduction, sulfate => H2S (M00176)
  Denitrification, nitrate => nitrogen (M00529)
  Naphthalene degradation, naphthalene => salicylate (M00534)
  Dissimilatory nitrate reduction, nitrate => ammonia (M00530)
  Benzoate degradation, benzoate => catechol / methylbenzoate => methylcatechol (M00551)
  Catechol ortho-cleavage, catechol => 3-oxoadipate (M00568)
  Catechol meta-cleavage, catechol => acetyl-CoA / 4-methylcatechol => propanoyl-CoA (M00569)
  Phosphate acetyltransferase-acetate kinase pathway, acetyl-CoA => acetate (M00579)
  Methylcitrate cycle (M00982)
